A KEGG organism pathway
Organism: Wolbachia endosymbiont of Zaprionus tsacasi (Prokaryotes > Bacteria > Alphaproteobacteria > Wolbachia)
Projected from a reference pathway through KEGG orthologs, so not all of it need apply to this organism.
Only part of this genome's gene assignments is listed here.

Reactions
- D-Fructose 1,6-bisphosphate => D-Fructose 6-phosphate. D-Fructose 1,6-bisphosphate + H2O <=> D-Fructose 6-phosphate + Orthophosphate (R00762, EC 3.1.3.11). Catalysed by fructose-1,6-bisphosphatase II: glpX (R0F63_05950).

This pathway is Fructose and mannose metabolism - Wolbachia endosymbiont of Zaprionus tsacasi.
KEGG pathway wezt00051
Class: Metabolism > Carbohydrate metabolism
